A KEGG organism pathway
Organism: Yersinia pestis KIM10+ (biovar Mediaevalis) (Prokaryotes > Bacteria > Enterobacteria > Yersinia)
Projected from a reference pathway through KEGG orthologs, so not all of it need apply to this organism.

[Genes]
* rfe (y0362): UDP-GlcNAc:undecaprenylphosphate GlcNAc-1-phosphate transferase [K02851; EC 2.7.8.33, 2.7.8.35]

The pathway described above: O-Antigen repeat unit biosynthesis - Yersinia pestis KIM10+ (biovar Mediaevalis)
KEGG pathway ypk00542
Class: Metabolism > Glycan biosynthesis and metabolism
